AGORA2 Salmonella enterica subsp enterica serovar Enteritidis str 62 1976: Pyrimidine catabolism
Organism: Salmonella enterica subsp enterica serovar Enteritidis str 62 1976
12 reactions and 9 genes.

reaction | equation | compartment | EC | gene rule | PMID
CSND: Cytosine Deaminase | cytosine + H2O + H+ => Ammonium + uracil | cytosol | 3.5.4.1 | SEEE1976_RS32800 | -
PYNP2r: Pyrimidine-Nucleoside Phosphorylase (Uracil) | phosphate + Uridine <=> alpha-D-Ribose 1-phosphate + uracil | cytosol | 2.4.2.2, 2.4.2.3 | SEEE1976_RS37075 | -
DUTPDP: DUTP Diphosphatase | dUTP + H2O => dUMP + H+ + Diphosphate | cytosol | 3.6.1.-, 3.6.1.23, 3.6.1.9 | SEEE1976_RS24945 | -
NTD1: 5-Nucleotidase (dUMP) | dUMP + H2O => Deoxyuridine + phosphate | cytosol | 3.1.3.5, 3.1.3.89 | (SEEE1976_RS45010 or SEEE1976_RS27805 or SEEE1976_RS39730) or SEEE1976_RS35470 | -
MCSNAH1r: 5-Methylcytosine aminohydrolase | 5-Methylcytosine + H2O + H+ => Ammonium + Thymine | cytosol | 3.5.4.1 | SEEE1976_RS32800 | -
TMDPP: Thymidine Phosphorylase | phosphate + Thymidine <=> 2-Deoxy-D-ribose 1-phosphate + Thymine | cytosol | 2.4.2.2, 2.4.2.4 | SEEE1976_RS40030 | -
NTD2: 5-Nucleotidase (UMP) | H2O + UMP => phosphate + Uridine | cytosol | 3.1.3.5 | SEEE1976_RS27805 or SEEE1976_RS45010 or SEEE1976_RS39730 | -
NTD3: 5-Nucleotidase (dCMP) | dCMP + H2O => Deoxycytidine + phosphate | cytosol | 3.1.3.5, 3.1.3.89 | SEEE1976_RS39730 or SEEE1976_RS27805 or SEEE1976_RS45010 | -
DCYTD: Deoxycytidine Deaminase | Deoxycytidine + H2O + H+ => Deoxyuridine + Ammonium | cytosol | 3.5.4.5 | SEEE1976_RS30410 | -
NTD4: 5-Nucleotidase (CMP) | CMP + H2O => Cytidine + phosphate | cytosol | 3.1.3.5, 3.1.3.91 | SEEE1976_RS45010 or SEEE1976_RS27805 or SEEE1976_RS39730 | -
CYTD: Cytidine Deaminase | Cytidine + H2O + H+ => Ammonium + Uridine | cytosol | 3.5.4.5 | SEEE1976_RS30410 | -
NTD5: 5-Nucleotidase (dTMP) | dTMP + H2O => phosphate + Thymidine | cytosol | 3.1.3.35, 3.1.3.5, 3.1.3.89 | SEEE1976_RS39730 or SEEE1976_RS27805 or SEEE1976_RS45010 | -